Transport in an organism or community that the file does not name (part 3 of 3)
Subsystem of S13_minglc_871_04-11-2021 (andreas-wagner-uzh/community-assembly-2022), a genome-scale metabolic model of an organism or community that the file does not name. It holds 775 reactions.
The model file names no subsystems; reactions are grouped by the subsystem or pathway that their identifiers have in BiGG, VMH, KEGG or MetaCyc, so a group may be only a fragment of its pathway.

531. T_ECOLI_1589_METSOX2abcpp
   H2O [cytosol] + ATP [cytosol] + metsox-R-L [periplasm] => ADP [cytosol] + Phosphate [cytosol] + H+ [cytosol] + metsox-R-L [cytosol]

532. L-methionine R-oxide transport via ABC system (periplasm)
   H2O [cytosol] + ATP [cytosol] + metsox-R-L [periplasm] => ADP [cytosol] + Phosphate [cytosol] + H+ [cytosol] + L-methionine-R-sulfoxide; C15998 [cytosol]

533. ijo1366_T_ECOLI_2057_UDPGtex
   udpg [extracellular space] <=> udpg [periplasm]

534. ijo1366_T_ECOLI_1832_GTHRDtex
   gthrd [extracellular space] <=> gthrd [periplasm]

535. ijo1366_T_ECOLI_1571_GTHRDabcpp
   H2O [cytosol] + ATP [cytosol] + gthrd [periplasm] => ADP [cytosol] + Phosphate [cytosol] + GSH [cytosol] + H+ [cytosol]

536. ijo1366_T_ECOLI_1570_GTHRDabc2pp
   H2O [cytosol] + ATP [cytosol] + GSH [cytosol] => ADP [cytosol] + Phosphate [cytosol] + gthrd [periplasm] + H+ [cytosol]

537. ijo1366_T_ECOLI_1941_MALTTRtexi
   malttr [extracellular space] => malttr [periplasm]

538. ijo1366_T_ECOLI_1585_MALTTRabcpp
   H2O [cytosol] + ATP [cytosol] + malttr [periplasm] => ADP [cytosol] + Phosphate [cytosol] + H+ [cytosol] + malttr [cytosol]

539. T_ECOLI_282_DM_AACALD
   aacald [cytosol] => aacald [extracellular space]

540. ijo1366_T_ECOLI_1490_ALLtex
   all-D [extracellular space] <=> all-D [periplasm]

541. ijo1366_T_ECOLI_1491_ALLabcpp
   H2O [cytosol] + ATP [cytosol] + all-D [periplasm] => ADP [cytosol] + Phosphate [cytosol] + H+ [cytosol] + all-D [cytosol]

542. T_ECOLI_1783_GALCTNLtex
   galctn-L [extracellular space] <=> galctn-L [periplasm]

543. T_ECOLI_1784_GALCTNLt2pp
   H+ [periplasm] + galctn-L [periplasm] => H+ [cytosol] + galctn-L [cytosol]

544. ijo1366_T_ECOLI_1465_ACSERtpp
   O-Acetyl-L-serine [cytosol] => acser [periplasm]

545. ijo1366_T_ECOLI_2045_TREtex
   tre [extracellular space] <=> tre [periplasm]

546. ijo1366_T_ECOLI_2003_TREptspp
   Phosphoenolpyruvate [cytosol] + tre [periplasm] => Pyruvate [cytosol] + tre6p [cytosol]

547. ijo1366_T_ECOLI_1816_GLYBtex
   glyb [extracellular space] <=> glyb [periplasm]

548. ijo1366_T_ECOLI_1568_GLYBabcpp
   H2O [cytosol] + ATP [cytosol] + glyb [periplasm] => ADP [cytosol] + Phosphate [cytosol] + H+ [cytosol] + glyb [cytosol]

549. ijo1366_T_ECOLI_1817_GLYBt2pp
   H+ [periplasm] + glyb [periplasm] => H+ [cytosol] + glyb [cytosol]

550. ijo1366_ECOLI_1579_LIPACabcpp_nottransport
   H2O [cytosol] + ATP [cytosol] + Cold adapted KDO(2)-lipid (A) [cytosol] => ADP [cytosol] + Phosphate [cytosol] + H+ [cytosol] + lipa_cold [periplasm]

551. ECOLI_1931_CLIPAtex_nottransport
   lipa_cold [periplasm] => lipa_cold [extracellular space]

552. Cold lipid A transport via ABC system (periplasm to extracellular)
   H2O [cytosol] + ATP [cytosol] + lipa_cold [periplasm] => ADP [cytosol] + Phosphate [cytosol] + H+ [cytosol] + lipa_cold [extracellular space]

553. ijo1366_T_ECOLI_1741_FE3HOXtonex
   H+ [periplasm] + fe3hox [extracellular space] => H+ [cytosol] + fe3hox [periplasm]

554. ijo1366_T_ECOLI_1555_FE3HOXabcpp
   H2O [cytosol] + ATP [cytosol] + fe3hox [periplasm] => ADP [cytosol] + Phosphate [cytosol] + H+ [cytosol] + fe3hox [cytosol]

555. ijo1366_T_ECOLI_1869_PIt2rpp
   Phosphate [periplasm] + H+ [periplasm] <=> Phosphate [cytosol] + H+ [cytosol]

556. ijo1366_T_ECOLI_2006_PItex
   pi [extracellular space] <=> Phosphate [periplasm]

557. ijo1366_T_ECOLI_1939_MALTHXtexi
   malthx [extracellular space] => malthx [periplasm]

558. ijo1366_T_ECOLI_1583_MALTHXabcpp
   H2O [cytosol] + ATP [cytosol] + malthx [periplasm] => ADP [cytosol] + Phosphate [cytosol] + H+ [cytosol] + Maltohexaose [cytosol]

559. ijo1366_T_ECOLI_1688_CYTDtex
   cytd [extracellular space] <=> cytd [periplasm]

560. ijo1366_T_ECOLI_1690_CYTDt2rpp
   H+ [periplasm] + cytd [periplasm] <=> H+ [cytosol] + cytd [cytosol]

561. ijo1366_T_ECOLI_1689_CYTDt2pp
   H+ [periplasm] + cytd [periplasm] => H+ [cytosol] + cytd [cytosol]

562. ijo1366_T_ECOLI_1495_ANHGMtex
   anhgm [extracellular space] <=> anhgm [periplasm]

563. ijo1366_ECOLI_1496_AGMt2pp_nottransport
   H+ [periplasm] + anhgm [periplasm] => H+ [cytosol] + N-Acetyl-D-glucosamine(anhydrous)N-Acetylmuramic acid [cytosol]

564. ijo1366_T_ECOLI_2037_TCYNTtex
   tcynt [extracellular space] <=> tcynt [periplasm]

565. ijo1366_T_ECOLI_2047_TSULtex
   tsul [extracellular space] <=> tsul [periplasm]

566. ijo1366_T_ECOLI_1637_TSULabcpp
   H2O [cytosol] + ATP [cytosol] + tsul [periplasm] => ADP [cytosol] + Phosphate [cytosol] + H+ [cytosol] + tsul [cytosol]

567. ijo1366_T_ECOLI_1814_GLYALDtex
   glyald [extracellular space] <=> glyald [periplasm]

568. ijo1366_T_ECOLI_1815_GLYALDtpp
   glyald [periplasm] <=> glyald [cytosol]

569. ijo1366_T_ECOLI_2052_TYRtex
   tyr-L [extracellular space] <=> tyr-L [periplasm]

570. ijo1366_T_ECOLI_1886_TYRt2rpp
   H+ [periplasm] + tyr-L [periplasm] <=> H+ [cytosol] + L-Tyrosine [cytosol]

571. ijo1366_T_ECOLI_1834_GUAtex
   gua [extracellular space] <=> gua [periplasm]

572. ijo1366_T_ECOLI_1836_GUAtpp
   gua [periplasm] <=> gua [cytosol]

573. ijo1366_T_ECOLI_1835_GUAt2pp
   H+ [periplasm] + gua [periplasm] => H+ [cytosol] + gua [cytosol]

574. ijo1366_T_ECOLI_1404_2AGPE120tipp
   2agpe120 [periplasm] => 2-Acyl-sn-glycero-3-phosphoethanolamine (n-C12:0) [cytosol]

575. ijo1366_T_ECOLI_1919_INStex
   ins [extracellular space] <=> ins [periplasm]

576. ijo1366_T_ECOLI_1847_INSt2rpp
   H+ [periplasm] + ins [periplasm] <=> H+ [cytosol] + ins [cytosol]

577. ijo1366_T_ECOLI_1846_INSt2pp
   H+ [periplasm] + ins [periplasm] => H+ [cytosol] + ins [cytosol]

578. ijo1366_T_ECOLI_1482_DALAtex
   ala-D [extracellular space] <=> ala-D [periplasm]

579. ijo1366_T_ECOLI_1483_DALAt2pp
   H+ [periplasm] + ala-D [periplasm] => H+ [cytosol] + D-Alanine [cytosol]

580. ijo1366_T_ECOLI_1882_THYMt3pp
   H+ [periplasm] + thym [cytosol] => H+ [cytosol] + thym [periplasm]

581. ijo1366_T_ECOLI_1492_ALLTNtex
   alltn [extracellular space] <=> alltn [periplasm]

582. ijo1366_T_ECOLI_1493_ALLTNt2rpp
   H+ [periplasm] + alltn [periplasm] <=> H+ [cytosol] + alltn [cytosol]

583. ijo1366_T_ECOLI_1616_PG180abcpp
   H2O [cytosol] + ATP [cytosol] + Phosphatidylglycerol (dioctadecanoyl, n-C18:0) [cytosol] => ADP [cytosol] + Phosphate [cytosol] + H+ [cytosol] + pg180 [periplasm]

584. ijo1366_T_ECOLI_1771_G3PItex
   g3pi [extracellular space] <=> g3pi [periplasm]

585. ijo1366_T_ECOLI_1562_G3PIabcpp
   H2O [cytosol] + ATP [cytosol] + g3pi [periplasm] => ADP [cytosol] + Phosphate [cytosol] + H+ [cytosol] + g3pi [cytosol]

586. ijo1366_T_ECOLI_2038_THMtex
   thm [extracellular space] <=> thm [periplasm]

587. ijo1366_T_ECOLI_1635_THMabcpp
   H2O [cytosol] + ATP [cytosol] + thm [periplasm] => ADP [cytosol] + Phosphate [cytosol] + H+ [cytosol] + thm [cytosol]

588. ijo1366_T_ECOLI_1462_ACNAMtex
   acnam [extracellular space] <=> acnam [periplasm]

589. ijo1366_T_ECOLI_1463_ACNAMt2pp
   H+ [periplasm] + acnam [periplasm] => H+ [cytosol] + acnam [cytosol]

590. ijo1366_T_ECOLI_1980_NMNtex
   nmn [extracellular space] <=> nmn [periplasm]

591. ijo1366_T_ECOLI_1899_NMNt7pp
   H2O [cytosol] + nmn [periplasm] => H+ [cytosol] + ribose-5-phosphate [cytosol] + Nicotinamide [cytosol]

592. ijo1366_T_ECOLI_1981_NMNPtpp
   nmn [periplasm] => Nicotinamide ribonucleotide [cytosol]

593. ijo1366_T_ECOLI_1611_PG120abcpp
   H2O [cytosol] + ATP [cytosol] + Phosphatidylglycerol (didodecanoyl, n-C12:0) [cytosol] => ADP [cytosol] + Phosphate [cytosol] + H+ [cytosol] + pg120 [periplasm]

594. ijo1366_T_ECOLI_2059_UDPGLCURtex
   udpglcur [extracellular space] <=> udpglcur [periplasm]

595. T_ECOLI_270_DM_5DRIB
   5'-deoxyribose [cytosol] => 5'-deoxyribose [extracellular space]

596. ijo1366_T_ECOLI_2072_XYLtex
   xyl-D [extracellular space] <=> xyl-D [periplasm]

597. ijo1366_T_ECOLI_1640_XYLabcpp
   H2O [cytosol] + ATP [cytosol] + xyl-D [periplasm] => ADP [cytosol] + Phosphate [cytosol] + H+ [cytosol] + xyl-D [cytosol]

598. ijo1366_T_ECOLI_1894_XYLt2pp
   H+ [periplasm] + xyl-D [periplasm] => H+ [cytosol] + xyl-D [cytosol]

599. ijo1366_T_ECOLI_1411_2AGPG120tipp
   2agpg120 [periplasm] => 2-Acyl-sn-glycero-3-phosphoglycerol (n-C12:0) [cytosol]

600. ijo1366_T_ECOLI_2004_PHEtex
   phe-L [extracellular space] <=> phe-L [periplasm]

601. ijo1366_T_ECOLI_1868_PHEt2rpp
   phe-L [periplasm] + H+ [periplasm] <=> L-Phenylalanine [cytosol] + H+ [cytosol]

602. ijo1366_ECOLI_2055_UDCPPtppi_nottransport
   udcpp [periplasm] => Undecaprenylphosphate [cytosol]

603. ijo1366_T_ECOLI_1825_GLYCLTtex
   glyclt [extracellular space] <=> glyclt [periplasm]

604. ijo1366_T_ECOLI_1943_MANtex
   man [extracellular space] <=> man [periplasm]

605. ijo1366_T_ECOLI_1944_MANptspp
   Phosphoenolpyruvate [cytosol] + man [periplasm] => Pyruvate [cytosol] + man6p [cytosol]

606. ijo1366_T_ECOLI_1698_DDCAtexi
   ddca [extracellular space] => ddca [periplasm]

607. ijo1366_ECOLI_1530_FACOAL120t2pp_nottransport
   ATP [cytosol] + CoA [cytosol] + H+ [periplasm] + ddca [periplasm] => PPi [cytosol] + AMP [cytosol] + H+ [cytosol] + ddcacoa [cytosol]

608. ijo1366_T_ECOLI_1467_ADEtex
   ade [extracellular space] <=> ade [periplasm]

609. ijo1366_T_ECOLI_1468_ADEt2rpp
   H+ [periplasm] + ade [periplasm] <=> H+ [cytosol] + Adenine [cytosol]

610. ijo1366_T_ECOLI_1733_FE2tex
   fe2 [extracellular space] <=> Fe2+ [periplasm]

611. ijo1366_T_ECOLI_1551_FE2abcpp
   H2O [cytosol] + ATP [cytosol] + Fe2+ [periplasm] => ADP [cytosol] + Phosphate [cytosol] + Fe2+ [cytosol] + H+ [cytosol]

612. ijo1366_T_ECOLI_1732_FE2t3pp
   Fe2+ [cytosol] + H+ [periplasm] => Fe2+ [periplasm] + H+ [cytosol]

613. ijo1366_T_ECOLI_1735_FE2t2pp
   Fe2+ [periplasm] + H+ [periplasm] => Fe2+ [cytosol] + H+ [cytosol]

614. ijo1366_T_ECOLI_1734_FE2tpp
   Fe2+ [periplasm] => Fe2+ [cytosol]

615. ijo1366_T_ECOLI_1829_GSNtex
   gsn [extracellular space] <=> gsn [periplasm]

616. ijo1366_T_ECOLI_1830_GSNt2pp
   H+ [periplasm] + gsn [periplasm] => H+ [cytosol] + gsn [cytosol]

617. ijo1366_T_ECOLI_2068_XANtex
   xan [extracellular space] <=> xan [periplasm]

618. ijo1366_T_ECOLI_1892_XANt2pp
   H+ [periplasm] + xan [periplasm] => H+ [cytosol] + xan [cytosol]

619. ijo1366_T_ECOLI_2069_XANtpp
   xan [periplasm] <=> xan [cytosol]

620. ijo1366_T_ECOLI_2054_UACGAMtex
   uacgam [extracellular space] <=> uacgam [periplasm]

621. ijo1366_T_ECOLI_1699_DGMPtex
   dgmp [extracellular space] <=> dGMP [periplasm]

622. ijo1366_T_ECOLI_1767_G1Ptex
   g1p [extracellular space] <=> g1p [periplasm]

623. ijo1366_T_ECOLI_1623_PGP180abcpp
   H2O [cytosol] + ATP [cytosol] + Phosphatidylglycerophosphate (dioctadecanoyl, n-C18:0) [cytosol] => ADP [cytosol] + Phosphate [cytosol] + H+ [cytosol] + pgp180 [periplasm]

624. ijo1366_T_ECOLI_1643_BUTtex
   but [extracellular space] <=> but [periplasm]

625. ijo1366_T_ECOLI_1644_BUTt2rpp
   H+ [periplasm] + but [periplasm] <=> H+ [cytosol] + but [cytosol]

626. ijo1366_T_ECOLI_1600_PA160abcpp
   H2O [cytosol] + ATP [cytosol] + 1,2-dihexadecanoyl-sn-glycerol 3-phosphate [cytosol] => ADP [cytosol] + Phosphate [cytosol] + H+ [cytosol] + pa160 [periplasm]

627. ijo1366_T_ECOLI_1945_MAN6Ptex
   man6p [extracellular space] <=> man6p [periplasm]

628. ijo1366_T_ECOLI_1946_MAN6Pt6_2pp
   2 Phosphate [cytosol] + man6p [periplasm] => 2 Phosphate [periplasm] + man6p [cytosol]

629. ijo1366_T_ECOLI_2013_PROtex
   pro-L [extracellular space] <=> pro-L [periplasm]

630. ijo1366_T_ECOLI_1627_PROabcpp
   H2O [cytosol] + ATP [cytosol] + pro-L [periplasm] => ADP [cytosol] + Phosphate [cytosol] + H+ [cytosol] + L-Proline [cytosol]

631. ijo1366_T_ECOLI_2008_PPAtex
   ppa [extracellular space] <=> ppa [periplasm]

632. ijo1366_T_ECOLI_2036_TAURtex
   taur [extracellular space] <=> taur [periplasm]

633. ijo1366_T_ECOLI_1634_TAURabcpp
   H2O [cytosol] + ATP [cytosol] + taur [periplasm] => ADP [cytosol] + Phosphate [cytosol] + H+ [cytosol] + taur [cytosol]

634. ijo1366_T_ECOLI_1930_LEUtex
   leu-L [extracellular space] <=> leu-L [periplasm]

635. ijo1366_T_ECOLI_1578_LEUabcpp
   H2O [cytosol] + ATP [cytosol] + leu-L [periplasm] => ADP [cytosol] + Phosphate [cytosol] + H+ [cytosol] + L-Leucine [cytosol]

636. ijo1366_T_ECOLI_1854_LEUt2rpp
   H+ [periplasm] + leu-L [periplasm] <=> H+ [cytosol] + L-Leucine [cytosol]

637. ijo1366_T_ECOLI_1982_NOtex
   no [extracellular space] <=> no [periplasm]

638. ijo1366_T_ECOLI_1983_NOtpp
   no [periplasm] <=> no [cytosol]

639. ijo1366_T_ECOLI_1409_2AGPE180tipp
   2agpe180 [periplasm] => 2-Acyl-sn-glycero-3-phosphoethanolamine (n-C18:0) [cytosol]

640. ijo1366_T_ECOLI_1669_CPGNtonex
   H+ [periplasm] + cpgn [extracellular space] => H+ [cytosol] + cpgn [periplasm]

641. ijo1366_T_ECOLI_1541_CPGNabcpp
   H2O [cytosol] + ATP [cytosol] + cpgn [periplasm] => ADP [cytosol] + Phosphate [cytosol] + H+ [cytosol] + cpgn [cytosol]

642. ijo1366_T_ECOLI_1715_DTMPtex
   dtmp [extracellular space] <=> dtmp [periplasm]

643. ECOLI_1720_ENLIPAtex_nottransport
   enlipa [periplasm] => enlipa [extracellular space]

644. ijo1366_T_ECOLI_1484_ALAtex
   ala-L [extracellular space] <=> L-Alanine [periplasm]

645. ijo1366_T_ECOLI_1486_ALAt2pp
   L-Alanine [periplasm] + H+ [periplasm] => L-Alanine [cytosol] + H+ [cytosol]

646. ijo1366_T_ECOLI_1485_ALAabcpp
   H2O [cytosol] + ATP [cytosol] + L-Alanine [periplasm] => ADP [cytosol] + Phosphate [cytosol] + L-Alanine [cytosol] + H+ [cytosol]

647. ijo1366_T_ECOLI_1958_MNtex
   mn2 [extracellular space] <=> mn2 [periplasm]

648. ijo1366_T_ECOLI_1959_MN2tpp
   mn2 [periplasm] => Manganese [cytosol]

649. ijo1366_T_ECOLI_1861_MN2t3pp
   Manganese [cytosol] + H+ [periplasm] => mn2 [periplasm] + H+ [cytosol]

650. ijo1366_T_ECOLI_1862_MNt2pp
   mn2 [periplasm] + H+ [periplasm] => Manganese [cytosol] + H+ [cytosol]

651. ijo1366_T_ECOLI_1748_FEOXAMtonex
   H+ [periplasm] + feoxam [extracellular space] => H+ [cytosol] + feoxam [periplasm]

652. ijo1366_T_ECOLI_1558_FEOXAMabcpp
   H2O [cytosol] + ATP [cytosol] + feoxam [periplasm] => ADP [cytosol] + Phosphate [cytosol] + H+ [cytosol] + Generic ferrioxamine-Fe-III [cytosol]

653. ijo1366_T_ECOLI_1808_GLUtex
   glu-L [extracellular space] <=> glu-L [periplasm]

654. ijo1366_T_ECOLI_1567_GLUabcpp
   H2O [cytosol] + ATP [cytosol] + glu-L [periplasm] => ADP [cytosol] + Phosphate [cytosol] + L-Glutamate [cytosol] + H+ [cytosol]

655. ijo1366_T_ECOLI_1408_2AGPE161tipp
   2agpe161 [periplasm] => 2-Acyl-sn-glycero-3-phosphoethanolamine (n-C16:1) [cytosol]

656. ijo1366_T_ECOLI_1848_Kt3pp
   H+ [periplasm] + K+ [cytosol] => H+ [cytosol] + k [periplasm]

657. ijo1366_T_ECOLI_1614_PG160abcpp
   H2O [cytosol] + ATP [cytosol] + Phosphatidylglycerol (dihexadecanoyl, n-C16:0) [cytosol] => ADP [cytosol] + Phosphate [cytosol] + H+ [cytosol] + pg160 [periplasm]

658. ijo1366_T_ECOLI_1999_PACALDtex
   pacald [extracellular space] <=> pacald [periplasm]

659. ijo1366_T_ECOLI_1867_PACALDt2rpp
   H+ [periplasm] + pacald [periplasm] <=> H+ [cytosol] + pacald [cytosol]

660. ijo1366_T_ECOLI_1478_AKGtex
   akg [extracellular space] <=> akg [periplasm]

661. ijo1366_T_ECOLI_1479_AKGt2rpp
   akg [periplasm] + H+ [periplasm] <=> 2-Oxoglutarate [cytosol] + H+ [cytosol]

662. ijo1366_T_ECOLI_1605_PE140abcpp
   H2O [cytosol] + ATP [cytosol] + Phosphatidylethanolamine (ditetradecanoyl, n-C14:0) [cytosol] => ADP [cytosol] + Phosphate [cytosol] + H+ [cytosol] + pe140 [periplasm]

663. ijo1366_T_ECOLI_1446_ACtex
   ac [extracellular space] <=> ac [periplasm]

664. ijo1366_T_ECOLI_2021_RMNtex
   rmn [extracellular space] <=> rmn [periplasm]

665. ijo1366_T_ECOLI_1875_RMNtpp
   H+ [periplasm] + rmn [periplasm] => H+ [cytosol] + rmn [cytosol]

666. ijo1366_T_ECOLI_1736_FE3tex
   fe3 [extracellular space] <=> fe3 [periplasm]

667. ijo1366_T_ECOLI_1552_FE3abcpp
   H2O [cytosol] + ATP [cytosol] + fe3 [periplasm] => ADP [cytosol] + Phosphate [cytosol] + H+ [cytosol] + fe3 [cytosol]

668. ijo1366_T_ECOLI_1488_ALAALAtex
   alaala [extracellular space] <=> alaala [periplasm]

669. ijo1366_T_ECOLI_1489_ALAALAabcpp
   H2O [cytosol] + ATP [cytosol] + alaala [periplasm] => ADP [cytosol] + Phosphate [cytosol] + H+ [cytosol] + alaala [cytosol]

670. ijo1366_T_ECOLI_1960_MNLtex
   mnl [extracellular space] <=> mnl [periplasm]

671. ijo1366_T_ECOLI_1961_MNLptspp
   Phosphoenolpyruvate [cytosol] + mnl [periplasm] => Pyruvate [cytosol] + mnl1p [cytosol]

672. ijo1366_T_ECOLI_1661_CO2tex
   co2 [extracellular space] <=> co2 [periplasm]

673. ijo1366_T_ECOLI_1399_23CUMPtex
   23cump [extracellular space] <=> 23cump [periplasm]

674. ijo1366_ECOLI_1498_AGM4Pt2pp_nottransport
   H+ [periplasm] + anhgm4p [periplasm] => H+ [cytosol] + N-Acetyl-D-glucosamine(anhydrous)N-Acetylmuramyl-tetrapeptide [cytosol]

675. ijo1366_T_ECOLI_1694_DCAtex
   dca [extracellular space] <=> dca [periplasm]

676. ijo1366_ECOLI_1529_FACOAL100t2pp_nottransport
   ATP [cytosol] + CoA [cytosol] + H+ [periplasm] + dca [periplasm] => PPi [cytosol] + AMP [cytosol] + H+ [cytosol] + Decanoyl-CoA [cytosol]

677. ijo1366_T_ECOLI_1454_ACGAL1Ptex
   acgal1p [extracellular space] <=> acgal1p [periplasm]

678. ijo1366_T_ECOLI_1768_G3PCtex
   g3pc [extracellular space] <=> g3pc [periplasm]

679. ijo1366_T_ECOLI_1559_G3PCabcpp
   H2O [cytosol] + ATP [cytosol] + g3pc [periplasm] => ADP [cytosol] + Phosphate [cytosol] + H+ [cytosol] + g3pc [cytosol]

680. ijo1366_T_ECOLI_1500_ARBtex
   arab-L [extracellular space] <=> arab-L [periplasm]

681. ijo1366_T_ECOLI_1502_ARBt2rpp
   H+ [periplasm] + arab-L [periplasm] <=> H+ [cytosol] + arab-L [cytosol]

682. ijo1366_T_ECOLI_1499_ARBt3ipp
   H+ [periplasm] + arab-L [cytosol] => H+ [cytosol] + arab-L [periplasm]

683. ijo1366_T_ECOLI_1501_ARBabcpp
   H2O [cytosol] + ATP [cytosol] + arab-L [periplasm] => ADP [cytosol] + Phosphate [cytosol] + H+ [cytosol] + arab-L [cytosol]

684. T_ECOLI_1503_ARBTNtonex
   H+ [periplasm] + arbtn [extracellular space] => H+ [cytosol] + arbtn [periplasm]

685. T_ECOLI_1504_ARBTNabcpp
   H2O [cytosol] + ATP [cytosol] + arbtn [periplasm] => ADP [cytosol] + Phosphate [cytosol] + H+ [cytosol] + arbtn [cytosol]

686. ijo1366_T_ECOLI_1449_ACACtex
   acac [extracellular space] <=> acac [periplasm]

687. ijo1366_T_ECOLI_1450_ACACt2pp
   H+ [periplasm] + acac [periplasm] <=> H+ [cytosol] + acac [cytosol]

688. ijo1366_T_ECOLI_1601_PA161abcpp
   H2O [cytosol] + ATP [cytosol] + 1,2-dihexadec-9-enoyl-sn-glycerol 3-phosphate [cytosol] => ADP [cytosol] + Phosphate [cytosol] + H+ [cytosol] + pa161 [periplasm]

689. ijo1366_T_ECOLI_1518_ASPtex
   asp-L [extracellular space] <=> asp-L [periplasm]

690. ijo1366_T_ECOLI_1520_ASPt2_3pp
   asp-L [periplasm] + 3 H+ [periplasm] => L-Aspartate [cytosol] + 3 H+ [cytosol]

691. ijo1366_ASPt2pp_copy2
   asp-L [periplasm] + H+ [periplasm] <=> L-Aspartate [cytosol] + H+ [cytosol]

692. ijo1366_T_ECOLI_1522_ASPt2pp
   asp-L [periplasm] + H+ [periplasm] => L-Aspartate [cytosol] + H+ [cytosol]

693. ijo1366_T_ECOLI_1519_ASPt2_2pp
   asp-L [periplasm] + 2 H+ [periplasm] => L-Aspartate [cytosol] + 2 H+ [cytosol]

694. ijo1366_T_ECOLI_1521_ASPabcpp
   H2O [cytosol] + ATP [cytosol] + asp-L [periplasm] => ADP [cytosol] + Phosphate [cytosol] + L-Aspartate [cytosol] + H+ [cytosol]

695. T_ECOLI_1953_METSOX1tex
   metsox-S-L [extracellular space] <=> metsox-S-L [periplasm]

696. T_ECOLI_1590_METSOX1abcpp
   H2O [cytosol] + ATP [cytosol] + metsox-S-L [periplasm] => ADP [cytosol] + Phosphate [cytosol] + H+ [cytosol] + metsox-S-L [cytosol]

697. ijo1366_T_ECOLI_1620_PGP141abcpp
   H2O [cytosol] + ATP [cytosol] + Phosphatidylglycerophosphate (ditetradec-7-enoyl, n-C14:1) [cytosol] => ADP [cytosol] + Phosphate [cytosol] + H+ [cytosol] + pgp141 [periplasm]

698. ijo1366_T_ECOLI_1923_D_LACtex
   D-Lactate [extracellular space] <=> lac-D [periplasm]

699. ijo1366_T_ECOLI_1850_D_LACt2pp
   H+ [periplasm] + lac-D [periplasm] <=> H+ [cytosol] + lac-D [cytosol]

700. ijo1366_T_ECOLI_1431_34dhpactex
   34dhpac [extracellular space] <=> 34dhpac [periplasm]

701. ijo1366_T_ECOLI_1679_CUtex
   cu [extracellular space] <=> cu [periplasm]

702. ijo1366_T_ECOLI_1386_12DGR180tipp
   12dgr180 [periplasm] => 1,2-Diacyl-sn-glycerol (dioctadecanoyl, n-C18:0) [cytosol]

703. ijo1366_T_ECOLI_1405_2AGPE140tipp
   2agpe140 [periplasm] => 2-Acyl-sn-glycero-3-phosphoethanolamine (n-C14:0) [cytosol]

704. ijo1366_T_ECOLI_1645_BUTSO3tex
   butso3 [extracellular space] <=> butso3 [periplasm]

705. ijo1366_T_ECOLI_1523_BUTSO3abcpp
   H2O [cytosol] + ATP [cytosol] + butso3 [periplasm] => ADP [cytosol] + Phosphate [cytosol] + H+ [cytosol] + Butanesulfonate [cytosol]

706. ijo1366_T_ECOLI_1716_DUMPtex
   dump [extracellular space] <=> dump [periplasm]

707. ijo1366_T_ECOLI_1993_OCDCAtexi
   ocdca [extracellular space] => ocdca [periplasm]

708. ijo1366_ECOLI_1534_FACOAL180t2pp_nottransport
   ATP [cytosol] + CoA [cytosol] + H+ [periplasm] + ocdca [periplasm] => PPi [cytosol] + AMP [cytosol] + H+ [cytosol] + stcoa [cytosol]

709. ijo1366_T_ECOLI_2042_THMDtex
   thymd [extracellular space] <=> thymd [periplasm]

710. ijo1366_T_ECOLI_1883_THMDt2pp
   H+ [periplasm] + thymd [periplasm] => H+ [cytosol] + thymd [cytosol]

711. ijo1366_T_ECOLI_1884_THMDt2rpp
   H+ [periplasm] + thymd [periplasm] <=> H+ [cytosol] + thymd [cytosol]

712. 3-hydroxypropionate transport via diffusion (extracellular to periplasm)
   3-Hydroxypropanoate; C01013 [extracellular space] <=> 3-Hydroxypropanoate; C01013 [periplasm]

713. 3-hydroxypropionate transport via proton symport (periplasm)
   H+ [cytosol] + 3hpp [cytosol] => 3-Hydroxypropanoate; C01013 [periplasm] + H+ [periplasm]

714. 5-Methylthio-D-ribose transport via proton diffusion (extracellular to periplasm)
   5-Methylthio-D-ribose; C03089 [extracellular space] <=> 5-Methylthio-D-ribose; C03089 [periplasm]

715. 5-Methylthio-D-ribose transport via proton symport (periplasm)
   H+ [cytosol] + 5mtr [cytosol] => 5-Methylthio-D-ribose; C03089 [periplasm] + H+ [periplasm]

716. Arabinose modified core oligosaccharide lipid A transport via ABC system (periplasm to extracellular)
   H2O [cytosol] + ATP [cytosol] + acolipa [periplasm] => ADP [cytosol] + Phosphate [cytosol] + H+ [cytosol] + acolipa [extracellular space]

717. Aerobactin transport via ton system (extracellular)
   H+ [periplasm] + Aerobactin [extracellular space] => H+ [cytosol] + Aerobactin [periplasm]

718. Aerobactin transport via ABC system (periplasm)
   H2O [cytosol] + ATP [cytosol] + Aerobactin [periplasm] => ADP [cytosol] + Phosphate [cytosol] + H+ [cytosol] + Aerobactin [cytosol]

719. Arbutin transport via diffusion (extracellular to periplasm)
   Arbutin; C06186 [extracellular space] => Arbutin; C06186 [periplasm]

720. Arbutin transport via PEP:Pyr PTS (periplasm)
   Phosphoenolpyruvate [cytosol] + Arbutin; C06186 [periplasm] => Pyruvate [cytosol] + arbt6p [cytosol]

721. Biotin transport via diffusion (extracellular to periplasm)
   Biotin; C00120 [extracellular space] <=> Biotin; C00120 [periplasm]

722. Biotin transport via proton symport (periplasm)
   H+ [periplasm] + Biotin; C00120 [periplasm] => H+ [cytosol] + btn [cytosol]

723. Chitobiose transport via diffusion (extracellular to periplasm)
   N,N'-diacetylchitobiose; C01674 [extracellular space] <=> N,N'-diacetylchitobiose; C01674 [periplasm]

724. Chitobiose transport via PEP:Pyr PTS (periplasm)
   Phosphoenolpyruvate [cytosol] + N,N'-diacetylchitobiose; C01674 [periplasm] => Pyruvate [cytosol] + Diacetylchitobiose-6-phosphate [cytosol]

725. Chloride (Cl-1) transport via diffusion (extracellular to periplasm)
   Chloride; C00698 [extracellular space] <=> Chloride; C00698 [periplasm]

726. Chloride transport out via proton antiport (2:1) (periplasm)
   H+ [cytosol] + 2 Chloride; C00698 [periplasm] => H+ [periplasm] + 2 cl [cytosol]

727. Core oligosaccharide lipid A diphosphate transport via ABC system (periplasm to extracellular)
   H2O [cytosol] + ATP [cytosol] + Core oligosaccharide lipid A diphosphate [periplasm] => ADP [cytosol] + Phosphate [cytosol] + H+ [cytosol] + Core oligosaccharide lipid A diphosphate [extracellular space]

728. Enterobacterial common antigen (x4) core oligosaccharide lipid A transport via ABC system (periplasm to extracellular)
   H2O [cytosol] + ATP [cytosol] + eca4colipa [periplasm] => ADP [cytosol] + Phosphate [cytosol] + H+ [cytosol] + eca4colipa [extracellular space]

729. Phosphoethanolamine lipid A transport via ABC system (periplasm to extracellular)
   H2O [cytosol] + ATP [cytosol] + enlipa [periplasm] => ADP [cytosol] + Phosphate [cytosol] + H+ [cytosol] + enlipa [extracellular space]

730. Fe(III)hydroxamate unloaded secretion
   H+ [periplasm] + fe3hox-un [cytosol] => H+ [cytosol] + fe3hox-un [periplasm]

731. Ferrichrome (minus Fe) secretion (to periplasm)
   H+ [periplasm] + fecrm-un [cytosol] => H+ [cytosol] + fecrm-un [periplasm]

732. Ferroxamine (minus Fe3) secretion (to periplasm)
   H+ [periplasm] + feoxam-un [cytosol] => H+ [cytosol] + feoxam-un [periplasm]

733. L-galactonate transport via diffusion (extracellular to periplasm)
   L-Galactonate; C15930 [extracellular space] <=> L-Galactonate; C15930 [periplasm]

734. L-galactonate transport via proton symport (periplasm)
   H+ [periplasm] + L-Galactonate; C15930 [periplasm] => H+ [cytosol] + galctn-L [cytosol]

735. L-alanyl-D-glutamate transport via diffusion (extracellular to periplasm)
   L-alanine-D-glutamate [extracellular space] <=> L-alanine-D-glutamate [periplasm]

736. L-alanyl-D-glutamate transport in via proton symport (periplasm)
   H+ [periplasm] + L-alanine-D-glutamate [periplasm] => H+ [cytosol] + L-alanine-D-glutamate [cytosol]

737. L-alanyl-L-glutamate transport via diffusion (extracellular to periplasm)
   L-alanine-L-glutamate [extracellular space] <=> L-alanine-L-glutamate [periplasm]

738. L-alanyl-L-glutamate transport in via proton symport (periplasm)
   H+ [periplasm] + L-alanine-L-glutamate [periplasm] => H+ [cytosol] + L-alanine-L-glutamate [cytosol]

739. Lipoate transport via diffusion (extracellular to periplasm)
   Lipoate; C00725 [extracellular space] <=> Lipoate; C00725 [periplasm]

740. Lipoate transport via proton symport (periplasm)
   H+ [periplasm] + Lipoate; C00725 [periplasm] => H+ [cytosol] + lipoate [cytosol]

741. Methanol transport via diffusion (extracellular to periplasm)
   Methanol; C00132 [extracellular space] <=> Methanol; C00132 [periplasm]

742. Methanol reversible transport via diffusion (periplasm)
   Methanol; C00132 [periplasm] <=> meoh [cytosol]

743. L-methionine S-oxide diffusion (extracellular)
   metsox_S__L_e; L-Methionine Sulfoxide [extracellular space] <=> metsox_S__L_p; L-Methionine Sulfoxide [periplasm]

744. L-methionine S-oxide transport via ABC system (periplasm)
   H2O [cytosol] + ATP [cytosol] + metsox_S__L_p; L-Methionine Sulfoxide [periplasm] => ADP [cytosol] + Phosphate [cytosol] + H+ [cytosol] + metsox-S-L [cytosol]

745. Murein polymerizing transglycosylase
   2 uaagmda [cytosol] => 2 H+ [cytosol] + 2 udcpdp [cytosol] + murein5p5p [periplasm]

746. Pyridoxamine transport via diffusion (extracellular)
   Pyridoxamine; C00534 [extracellular space] <=> Pyridoxamine; C00534 [periplasm]

747. Pyridoxamine import
   Pyridoxamine; C00534 [periplasm] => pydam [cytosol]

748. Pyridoxine transport via diffusion (extracellular)
   Pyridoxine; C00314 [extracellular space] <=> Pyridoxine; C00314 [periplasm]

749. Pyridoxine import
   Pyridoxine; C00314 [periplasm] => pydxn [cytosol]

750. Pyridoxal transport via diffusion (extracellular)
   Pyridoxal; C00250 [extracellular space] <=> Pyridoxal; C00250 [periplasm]

751. Pyridoxal import
   Pyridoxal; C00250 [periplasm] => pydx [cytosol]

752. Quinate transport via diffusion (extracellular to periplasm)
   Quinate; C00296 [extracellular space] <=> Quinate; C00296 [periplasm]

753. Quinate transport (periplasm)
   Quinate; C00296 [periplasm] <=> quin [cytosol]

754. D-tartrate transport via diffusion (extracellular to periplasm)
   D-tartrate; C02107 [extracellular space] <=> D-tartrate; C02107 [periplasm]

755. D-tartrate transport via proton symport (3 H) (periplasm)
   3 H+ [periplasm] + D-tartrate; C02107 [periplasm] => 3 H+ [cytosol] + tartr-D [cytosol]

756. ijo1366_T_ECOLI_1526_CD2abcpp
   H2O [cytosol] + ATP [cytosol] + cd2 [cytosol] => ADP [cytosol] + Phosphate [cytosol] + H+ [cytosol] + cd2 [periplasm]

757. ijo1366_T_ECOLI_1653_CD2tpp
   cd2 [periplasm] => cd2 [cytosol]

758. ijo1366_T_ECOLI_1651_CD2t3pp
   H+ [periplasm] + cd2 [cytosol] => H+ [cytosol] + cd2 [periplasm]

759. ijo1366_T_ECOLI_1672_CRNt8pp
   crn [periplasm] + crn-D [cytosol] => crn [cytosol] + crn-D [periplasm]

760. ijo1366_T_ECOLI_1542_CRNDabcpp
   H2O [cytosol] + ATP [cytosol] + crn-D [periplasm] => ADP [cytosol] + Phosphate [cytosol] + H+ [cytosol] + crn-D [cytosol]

761. ijo1366_T_ECOLI_1670_CRNDt2rpp
   H+ [periplasm] + crn-D [periplasm] <=> H+ [cytosol] + crn-D [cytosol]

762. Chloramphenicol transport via diffusion (extracellular to periplasm)
   Chloramphenicol; C00918 [extracellular space] <=> Chloramphenicol; C00918 [periplasm]

763. Chloramphenicol transport via TolC system
   H+ [periplasm] + Chloramphenicol; C00918 [periplasm] => H+ [cytosol] + Chloramphenicol; C00918 [extracellular space]

764. Doxorubicin transport via diffusion (extracellular to periplasm)
   Doxorubicin; C01661 [extracellular space] <=> Doxorubicin; C01661 [periplasm]

765. Doxorubicin transport via TolC system
   H+ [periplasm] + Doxorubicin; C01661 [periplasm] => H+ [cytosol] + Doxorubicin; C01661 [extracellular space]

766. Fusidic acid transport via diffusion (extracellular to periplasm)
   Fusidic acid; C06694 [extracellular space] <=> Fusidic acid; C06694 [periplasm]

767. Fusidic acid transport via TolC system
   H+ [periplasm] + Fusidic acid; C06694 [periplasm] => H+ [cytosol] + Fusidic acid; C06694 [extracellular space]

768. Minocycline transport via diffusion (extracellular to periplasm)
   Minocycline; C07225 [extracellular space] <=> Minocycline; C07225 [periplasm]

769. Minocycline transport via TolC system
   H+ [periplasm] + Minocycline; C07225 [periplasm] => H+ [cytosol] + Minocycline; C07225 [extracellular space]

770. Novobiocin transport via diffusion (extracellular to periplasm)
   Novobiocin; C05080 [extracellular space] <=> Novobiocin; C05080 [periplasm]

771. Novobiocin transport via TolC system
   H+ [periplasm] + Novobiocin; C05080 [periplasm] => H+ [cytosol] + Novobiocin; C05080 [extracellular space]

772. Rifampin transport via diffusion (extracellular to periplasm)
   Rifampin; C06688 [extracellular space] <=> Rifampin; C06688 [periplasm]

773. Rifampin transport via TolC system
   H+ [periplasm] + Rifampin; C06688 [periplasm] => H+ [cytosol] + Rifampin; C06688 [extracellular space]

774. Tetracycline transport via diffusion (extracellular to periplasm)
   Tetracycline; C06570 [extracellular space] <=> Tetracycline; C06570 [periplasm]

775. Tetracycline transport via TolC system
   H+ [periplasm] + Tetracycline; C06570 [periplasm] => H+ [cytosol] + Tetracycline; C06570 [extracellular space]